Urea cycle in Escherichia coli str clone D i14
Subsystem of AGORA2 Escherichia coli str clone D i14, a genome-scale metabolic model of Escherichia coli str clone D i14, version 2.01. It holds 7 reactions and 10 genes.

- Acetyl-CoA + L-glutamate => N-acetyl-L-glutamate(2-) + CoA + H+ in the cytosol. N-acetylglutamate synthase (EC 2.3.1.1), encoded by 885275.3.3002_1.peg. MetaNetX MNXR30582.
- N(2)-acetyl-L-ornithine + H2O <=> Acetate + Ornithine in the cytosol. Acetylornithine deacetylase, reversible (EC 3.5.1.14, 3.5.1.16), encoded by 885275.3.1888_10.peg or 885275.3.2815_14.peg or 885275.3.3651_8.peg. MetaNetX MNXR30607.
- Carbamoyl phosphate + Ornithine <=> L-citrulline + H+ + phosphate in the cytosol. ornithine carbamoyltransferase (EC 2.1.3.3), encoded by 885275.3.4639_21.peg or 885275.3.4644_21.peg. MetaNetX MNXR51003.
- H+ + Ornithine => CO2 + Putrescine in the cytosol. Ornithine Decarboxylase (EC 4.1.1.17), encoded by I14_RS16170 or I14_RS03675. Rhea 22967; KEGG R00670; MetaNetX MNXR102209.
- S-Adenosylmethioninamine + Putrescine => 5-Methylthioadenosine + H+ + Spermidine in the cytosol. Spermidine Synthase (EC 2.5.1.16), encoded by I14_RS00680. KEGG R01920; MetaNetX MNXR95860.
- 2-acetamido-5-oxopentanoate + NADP+ + phosphate <=> N-acetyl-L-gamma-glutamyl phosphate(3-) + H+ + NADPH in the cytosol. N-acetyl-g-glutamyl-phosphate reductase (EC 1.2.1.38), encoded by 885275.3.4312_5.peg. MetaNetX MNXR571.
- L-Glutamate 5-semialdehyde => 1-Pyrroline-5-carboxylate + H2O + H+ in the cytosol. L-Glutamate 5-Semialdehyde Dehydratase (Spontaneous), no gene assigned. Rhea 28237; KEGG R03314; MetaNetX MNXR99897.

Genes: 885275.3.3002_1.peg, 885275.3.1888_10.peg, 885275.3.2815_14.peg, 885275.3.3651_8.peg, 885275.3.4312_5.peg, 885275.3.4639_21.peg, 885275.3.4644_21.peg, I14_RS16170, I14_RS03675, I14_RS00680